SRR9206346.asm1 (Gibbons-Lab/2021_microbiome_course_data): Nucleotides
Organism: an organism or community that the file does not name
5 reactions and 2 genes.
The model file names no subsystems; reactions are grouped by the subsystem or pathway that their identifiers have in BiGG, VMH, KEGG or MetaCyc, so a group may be only a fragment of its pathway.

1. Adenylate kinase (d form)
   DAMP + DATP <-> 2 DADP  (cytosol)
   Genes: k141_43_115
   MetaNetX MNXR95454

2. 3'-Phospho-5'-adenylyl sulfate 3'-phosphohydrolase, EC 3.1.3.7
   H2O + 3'-Phosphoadenylyl sulfate -> Adenosine 5'-phosphosulfate + Phosphate  (cytosol)
   Genes: k141_5_34
   KEGG R00508; MetaNetX MNXR96322

3. Adenylate kinase
   CMP + CTP <-> 2 CDP  (cytosol)
   Genes: k141_43_115
   MetaNetX MNXR96876

4. Adenylate kinase
   CTP + DCMP <-> CDP + DCDP  (cytosol)
   Genes: k141_43_115
   MetaNetX MNXR97054

5. Sulfate adenylyltransferase, EC 2.7.7.4
   ATP + H+ + Sulfate -> Adenosine 5'-phosphosulfate + Diphosphate  (cytosol)
   Rhea 18133, 18134; KEGG R00529; MetaNetX MNXR104240

Genes: k141_43_115, k141_5_34